# Cardiolipin Biosynthesis CL(13:0/13:0/a-13:0/i-20:0) (SMP0665765)

Organism: Rattus norvegicus
Category: Metabolite Pathway / Metabolic
Propagated by homology from SMP0225263

## Summary
Cardiolipin (CL) is an important component of the inner mitochondrial membrane where it constitutes about 20% of the total lipid composition. It is essential for the optimal function of numerous enzymes that are involved in mitochondrial energy metabolism (Wikipedia). Cardiolipin biosynthesis occurs mainly in the mitochondria, but there also exists an alternative synthesis route for CDP-diacylglycerol that takes place in the endoplasmic reticulum. This second route may supplement this pathway. All membrane-localized enzymes are coloured dark green in the image. First, dihydroxyacetone phosphate (or glycerone phosphate) from glycolysis is used by the cytosolic enzyme glycerol-3-phosphate dehydrogenase [NAD(+)] to synthesize sn-glycerol 3-phosphate. Second, the mitochondrial outer membrane enzyme glycerol-3-phosphate acyltransferase esterifies an acyl-group to the sn-1 position of sn-glycerol 3-phosphate to form 1-acyl-sn-glycerol 3-phosphate (lysophosphatidic acid or LPA). Third, the enzyme 1-acyl-sn-glycerol-3-phosphate acyltransferase converts LPA into phosphatidic acid (PA or 1,2-diacyl-sn-glycerol 3-phosphate) by esterifying an acyl-group to the sn-2 position of the glycerol backbone. PA is then transferred to the inner mitochondrial membrane to continue cardiolipin synthesis. Fourth, magnesium-dependent phosphatidate cytidylyltransferase catalyzes the conversion of PA into CDP-diacylglycerol. Fifth, CDP-diacylglycerol--glycerol-3-phosphate 3-phosphatidyltransferase synthesizes phosphatidylglycerophosphate (PGP). Sixth, phosphatidylglycerophosphatase and protein-tyrosine phosphatase dephosphorylates PGP to form phosphatidylglycerol (PG). Last, cardiolipin synthase catalyzes the synthesis of cardiolipin by transferring a phosphatidyl group from a second CDP-diacylglycerol to PG. It requires a divalent metal cation cofactor.

## References
PMID 15057822, PMID 22673903, PMID 15489334, PMID 15632090